One subsystem of AGORA2 Streptococcus mutans KK23, a genome-scale metabolic model of Streptococcus mutans KK23, version 2.01: 9 reactions and 10 genes.

reaction | equation | compartment | EC | gene rule | PMID
2-(Acetamidomethylene)succinate amidohydrolase (deaminating,decarboxylating) | 2-(Acetamidomethylene)succinate + 2 H2O + H+ -> Acetate + CO2 + Ammonium + Succinic semialdehyde | cytosol | - | WP_002310906.1 | -
Erythrose 4-phosphate dehydrogenase | D-Erythrose 4-phosphate + H2O + NAD+ <-> 4-Phospho-D-erythronate + 2 H+ + NADH | cytosol | 1.2.1.72 | 1257039.3.84.peg | -
Erythronate 4-phosphate (4per) dehydrogenase | 4-Phospho-D-erythronate + NAD+ <-> H+ + NADH + 2-Oxo-3-hydroxy-4-phosphobutanoate | cytosol | 1.1.1.290 | 1257039.3.1360_4.peg | -
O-Phospho-4-hydroxy-L-threonine:2-oxoglutarate aminotransferase | L-glutamate + 2-Oxo-3-hydroxy-4-phosphobutanoate <-> 2-Oxoglutarate + O-Phospho-4-hydroxy-L-threonine | cytosol | 2.6.1.52 | 1257039.3.1363.peg | -
4-Hydroxy-L-threonine synthase | H2O + O-Phospho-4-hydroxy-L-threonine -> 4-Hydroxy-L-threonine + phosphate | cytosol | 4.2.3.1 | D818_RS00355 or WP_002308390.1 | -
Pyridoxine biosynthesis glutamine amidotransferase | Glyceraldehyde 3-phosphate + L-glutamine + D-ribulose 5-phosphate(2-) -> L-glutamate + 3 H2O + H+ + phosphate + Pyridoxal 5-phosphate | cytosol | 2.4.2.- | - | -
Pyridoxamine Kinase | ATP + Pyridoxamine -> ADP + H+ + Pyridoxamine 5-phosphate | cytosol | 2.7.1.35 | D818_RS04585 or (WP_002273162.1 or D818_RS04630) | -
Pyridoxal Kinase | ATP + Pyridoxal -> ADP + H+ + Pyridoxal 5-phosphate | cytosol | 2.7.1.35 | 1257039.3.854_11.peg | -
Pyridoxine Kinase | ATP + Pyridoxine -> ADP + H+ + Pyridoxine 5-phosphate | cytosol | 2.7.1.35 | D818_RS04585 or (D818_RS04630 or WP_002273162.1) | -

Genes: WP_002310906.1, D818_RS00355, WP_002308390.1, 1257039.3.84.peg, 1257039.3.1363.peg, 1257039.3.1360_4.peg, D818_RS04585, WP_002273162.1, D818_RS04630, 1257039.3.854_11.peg

Subsystem: Vitamin B6 metabolism